Fatty acid biosynthesis in Rickettsia japonica
Subsystem of 35790.36 (emmamglass/PATHGENN), a genome-scale metabolic model of Rickettsia japonica. It holds 38 reactions and 6 genes.
The model file names no subsystems; reactions are grouped by the subsystem or pathway that their identifiers have in BiGG, VMH, KEGG or MetaCyc, so a group may be only a fragment of its pathway.
Gene identifiers with a prefix, such as rja:RJP_0389, appear to be sequence matches in KEGG and can belong to other species.

- NAD + Myristoyl-ACP <=> (2E)-Tetradecenoyl-[acp] + NADH + 2 H+ in the cytosol. C-acyltransferase(decarboxylating, oxoacyl- and enoyl-reducing) (EC 1.3.1.9, 2.3.1.86), encoded by rja:RJP_0389.
- NADP + Myristoyl-ACP <=> NADPH + 2 H+ + (2E)-Tetradecenoyl-[acp] in the cytosol. C-acyltransferase(decarboxylating, oxoacyl- and enoyl-reducing and (EC 1.3.1.10, 2.3.1.85), encoded by rja:RJP_0389.
- HMA <=> H2O + (2E)-Tetradecenoyl-[acp] in the cytosol. Fatty-Acid Synthase (EC 2.3.1.85, 2.3.1.86, 4.2.1.59), encoded by rja:RJP_0008.
- R-3-hydroxypalmitoyl-acyl-carrierprotein- + NADP + 2 H+ <=> NADPH + 3-oxohexadecanoyl-acp in the cytosol. (3R)-3-Hydroxypalmitoyl-[acyl-carrier-protein]:NADP+ oxidoreductase (EC 1.1.1.100, 2.3.1.85, 2.3.1.86), encoded by rhe:Rh054_06465.
- Myristoyl-ACP + Malonyl-acyl-carrierprotein- <=> 3-oxohexadecanoyl-acp + CO2 + ACP in the cytosol. 3-oxoacyl-[acyl-carrier-protein] synthase (EC 2.3.1.179, 2.3.1.180, 2.3.1.41), encoded by rhe:Rh054_06475.
- Butyryl-ACP + Malonyl-acyl-carrierprotein- <=> 3-Oxohexanoyl-[acp] + CO2 + ACP in the cytosol. 3-oxo-hexanoyl-[acyl-carrier protein] synthase (EC 2.3.1.179, 2.3.1.180, 2.3.1.41), encoded by rhe:Rh054_06475.
- D-3-Hydroxyhexanoyl-[acp] + NADP <=> NADPH + 3-Oxohexanoyl-[acp] in the cytosol. 3-Hydroxyhexanoyl-[Acyl-Carrier Protein] Reductase (EC 1.1.1.100, 2.3.1.85, 2.3.1.86), encoded by rhe:Rh054_06465.
- Octanoyl-ACP + Malonyl-acyl-carrierprotein- <=> 3-oxodecanoyl-acp + CO2 + ACP in the cytosol. 3-oxo-decanoyl-[acyl-carrier protein] synthase (EC 2.3.1.179, 2.3.1.180, 2.3.1.41), encoded by rhe:Rh054_06475.
- (R)-3-Hydroxydecanoyl-[acyl-carrier protein] + NADP <=> NADPH + H+ + 3-oxodecanoyl-acp in the cytosol. (3R)-3-Hydroxydecanoyl-[acyl-carrier-protein]:NADP+ oxidoreductase (EC 1.1.1.100, 2.3.1.85, 2.3.1.86), encoded by rhe:Rh054_06465.
- Dodecanoyl-ACP + Malonyl-acyl-carrierprotein- <=> 3-oxotetradecanoyl-acp + CO2 + ACP in the cytosol. Beta-Ketoacyl-Acp Synthetase (EC 2.3.1.179, 2.3.1.180, 2.3.1.41), encoded by rhe:Rh054_06475.
- NADP + HMA <=> NADPH + 3-oxotetradecanoyl-acp in the cytosol. 3-Oxo-Meristoyl-[Acyl-Carrier Protein] Reductase (EC 1.1.1.100, 2.3.1.85, 2.3.1.86), encoded by rhe:Rh054_06465.
- Hexanoyl-ACP + H+ + Malonyl-acyl-carrierprotein- <=> 3-oxooctanoyl-acp + CO2 + ACP in the cytosol. 3-oxo-octanoyl-[acyl-carrier protein] synthase (EC 2.3.1.179, 2.3.1.180, 2.3.1.41), encoded by rhe:Rh054_06475.
- (R)-3-Hydroxyoctanoyl-[acyl-carrier protein] + NADP <=> NADPH + H+ + 3-oxooctanoyl-acp in the cytosol. (3R)-3-Hydroxyoctanoyl-[acyl-carrier-protein]:NADP+ oxidoreductase (EC 1.1.1.100, 2.3.1.85, 2.3.1.86), encoded by rhe:Rh054_06465.
- Acetyl-ACP + Malonyl-acyl-carrierprotein- <=> Acetoacetyl-ACP + CO2 + ACP in the cytosol. Acetoacetyl-[Acyl-Carrier Protein] Synthase (EC 2.3.1.179, 2.3.1.180, 2.3.1.41), encoded by rhe:Rh054_06475.
- (R)-3-Hydroxybutanoyl-[acyl-carrier protein] + NADP <=> NADPH + Acetoacetyl-ACP in the cytosol. (3R)-3-Hydroxybutanoyl-[acyl-carrier protein]:NADP+ oxidoreductase (EC 1.1.1.100, 2.3.1.85, 2.3.1.86), encoded by rhe:Rh054_06465.
- Decanoyl-ACP + Malonyl-acyl-carrierprotein- <=> 3-oxododecanoyl-acp + CO2 + ACP in the cytosol. 3-oxo-dodecanoyl-[acyl-carrier protein] synthase (EC 2.3.1.179, 2.3.1.180, 2.3.1.41), encoded by rhe:Rh054_06475.
- D-3-Hydroxydodecanoyl-[acp] + NADP <=> NADPH + 3-oxododecanoyl-acp in the cytosol. 3-Oxo-Dodecanoyl-[Acyl-Carrier Protein] Reductase (EC 1.1.1.100, 2.3.1.85, 2.3.1.86), encoded by rhe:Rh054_06465.
- hexadecanoyl-acp + H+ + Malonyl-acyl-carrierprotein- <=> 3-Oxostearoyl-[acp] + CO2 + ACP in the cytosol. 3-Oxoacyl-[Acyl-Carrier-Protein] Synthase Homolog (EC 2.3.1.-, 2.3.1.179, 2.3.1.41), encoded by rhe:Rh054_06475.
- H+ + Malonyl-CoA + ACP <=> CoA + Malonyl-acyl-carrierprotein- in the cytosol. FabD (EC 2.3.1.39, 2.3.1.85, 2.3.1.86), encoded by rhe:Rh054_06165.
- Palmitate + ATP + CoA => Palmitoyl-CoA + PPi + AMP + H+ in the cytosol. Acyl-Coenzyme A Ligase (EC 6.2.1.3), encoded by ful:C4N20_00865.
- (R)-3-Hydroxyoctanoyl-[acyl-carrier protein] <=> H2O + (2E)-Octenoyl-[acp] in the cytosol. Fatty-Acid Synthase (EC 2.3.1.85, 2.3.1.86, 4.2.1.58), encoded by rja:RJP_0008.
- (2E)-Octenoyl-[acp] + NADPH + H+ <=> NADP + Octanoyl-ACP in the cytosol. Enoyl-[Acyl-Carrier-Protein] Reductase (Nadph) (N-C8:0) (EC 1.3.1.10, 1.3.1.39, 2.3.1.85), encoded by rja:RJP_0389.
- NAD + Octanoyl-ACP <=> NADH + H+ + (2E)-Octenoyl-[acp] in the cytosol. Trans Oct-2-Enoyl-[Acp] Reductase (EC 1.3.1.9, 2.3.1.86), encoded by rja:RJP_0389.
- D-3-Hydroxyhexanoyl-[acp] <=> H2O + (2E)-Hexenoyl-[acp] in the cytosol. Fatty-Acid Synthase (EC 2.3.1.85, 2.3.1.86, 4.2.1.58), encoded by rja:RJP_0008.
- (2E)-Hexenoyl-[acp] + NADPH + H+ <=> NADP + Hexanoyl-ACP in the cytosol. Enoyl-[Acyl-Carrier-Protein] Reductase (Nadph) (N-C6:0) (EC 1.3.1.10, 1.3.1.39, 2.3.1.85), encoded by rja:RJP_0389.
- NAD + Hexanoyl-ACP <=> NADH + H+ + (2E)-Hexenoyl-[acp] in the cytosol. Trans Hex-2-Enoyl-[Acp]-Reductase (EC 1.3.1.9, 2.3.1.86), encoded by rja:RJP_0389.
- (R)-3-Hydroxydecanoyl-[acyl-carrier protein] <=> H2O + H+ + (2E)-Decenoyl-[acp] in the cytosol. Fatty-Acid Synthase (EC 2.3.1.85, 2.3.1.86, 4.2.1.58), encoded by rja:RJP_0008.
- NAD + Decanoyl-ACP <=> (2E)-Decenoyl-[acp] + NADH + 2 H+ in the cytosol. 2enoyl-acp reductase (c10:0) (EC 1.3.1.9, 2.3.1.86), encoded by rja:RJP_0389.
- NADPH + 2 H+ + (2E)-Decenoyl-[acp] <=> NADP + Decanoyl-ACP in the cytosol. Enoyl-[Acyl-Carrier-Protein] Reductase (Nadph) (N-C10:0) (EC 1.3.1.10, 2.3.1.85), encoded by rja:RJP_0389.
- (R)-3-Hydroxybutanoyl-[acyl-carrier protein] <=> H2O + But-2-enoyl-[acyl-carrier protein] in the cytosol. Crotonoyl-[Acyl-Carrier-Protein] Hydratase (EC 4.2.1.58), encoded by rja:RJP_0008.
- NAD + Butyryl-ACP <=> But-2-enoyl-[acyl-carrier protein] + NADH + 2 H+ in the cytosol. 2enoyl-acp reductase (c4:0) (EC 1.3.1.9, 2.3.1.86), encoded by rja:RJP_0389.
- NADPH + 2 H+ + But-2-enoyl-[acyl-carrier protein] <=> NADP + Butyryl-ACP in the cytosol. Enoyl-[Acyl-Carrier-Protein] Reductase (Nadph) (N-C4:0) (EC 1.3.1.10), encoded by rja:RJP_0389.
- D-3-Hydroxydodecanoyl-[acp] <=> H2O + (2E)-Dodecenoyl-[acp] in the cytosol. Fatty-Acid Synthase (EC 2.3.1.85, 2.3.1.86, 4.2.1.58), encoded by rja:RJP_0008.
- NAD + Dodecanoyl-ACP <=> (2E)-Dodecenoyl-[acp] + NADH + 2 H+ in the cytosol. Trans Dodec-2-Enoyl-[Acp] Reductase (EC 1.3.1.9, 2.3.1.86), encoded by rja:RJP_0389.
- NADPH + 2 H+ + (2E)-Dodecenoyl-[acp] <=> NADP + Dodecanoyl-ACP in the cytosol. Enoyl-[Acyl-Carrier-Protein] Reductase (Nadph) (N-C12:0) (EC 1.3.1.10, 1.3.1.39, 2.3.1.85), encoded by rja:RJP_0389.
- 2 H+ + R-3-hydroxypalmitoyl-acyl-carrierprotein- <=> H2O + (2E)-Hexadecenoyl-[acp] in the cytosol. Fatty-Acid Synthase (EC 2.3.1.85, 2.3.1.86, 4.2.1.61), encoded by rja:RJP_0008.
- (2E)-Hexadecenoyl-[acp] + NADPH + H+ <=> NADP + hexadecanoyl-acp in the cytosol. Hexadecanoyl-[Acyl-Carrier Protein:Malonyl-Coa (EC 1.3.1.10, 2.3.1.85), encoded by rja:RJP_0389.
- NAD + hexadecanoyl-acp <=> NADH + H+ + (2E)-Hexadecenoyl-[acp] in the cytosol. 2enoyl-acp reductase (c16:0) (EC 1.3.1.9, 2.3.1.86), encoded by rja:RJP_0389.

Genes: rhe:Rh054_06475, rja:RJP_0389, rhe:Rh054_06465, ful:C4N20_00865, rja:RJP_0008, rhe:Rh054_06165